Edwardsiella_ictaluri_Metacyc (JunGeng/Microbiota-D3): UDP-N-acetyl-D-glucosamine biosynthesis II
Organism: Edwardsiella ictaluri
4 reactions and 6 genes.

1. glucokinase;alpha-D-glucopyranose 6-kinase;ATP:D-glucose 6-phosphotransferase;hexokinase, EC 2.7.1.1, 2.7.1.2
   ATP + D-Glucose -> ADP + D-glucose-6-phosphate + H+  (system)
   Genes: glk or mlc or nagC

2. phosphohexose isomerase;phosphoglucose isomerase;glucose-6-phosphate isomerase;Glucose-6-phosphate isomerase;glucose 6-phosphate isomerase, EC 5.3.1.9
   D-glucose-6-phosphate <-> beta-D-fructofuranose 6-phosphate  (system)
   Genes: pgi

3. glutamine:fructose-6-phosphate amidotransferase;D-glucosamine-6-phosphate synthase;glutaminemdashfructose-6-phosphate transaminase;glucosamine:fructose-6-phosphate aminotransferase;L-glutaminemdashD-fructose-6-phosphate aminotransferase;glucosamine-fructose-6-phosphate aminotransferase, EC 2.6.1.16
   beta-D-fructofuranose 6-phosphate + L-glutamine <-> D-Glucosamine phosphate + L-glutamate  (system)
   Genes: glmS

4. UDP-N-acetylglucosamine pyrophosphorylase;N-acetylglucosamine-1-phosphate uridylyltransferase;N-acetylglucosamine-1-phosphate uridyltransferase;UDP-N-acetylglucosamine diphosphorylase, EC 2.7.7.23
   N-acetyl-alpha-D-glucosamine 1-phosphate + H+ + UTP -> diphosphate + UDP-N-acetyl-alpha-D-glucosamine  (system)
   Genes: glmU

Genes: glmS, glk, mlc, nagC, pgi, glmU